One subsystem of EMBL GEMs Mycoplasma columborale ATCC 29258, a genome-scale metabolic model of Mycoplasma columborale ATCC 29258: 44 reactions and 16 genes.
The model file names no subsystems; reactions are grouped by the subsystem or pathway that their identifiers have in BiGG, VMH, KEGG or MetaCyc, so a group may be only a fragment of its pathway.

- AMP [extracellular space] + H+ [extracellular space] <=> AMP [cytosol] + H+ [cytosol]. AMP transport inout via proton symport, no gene assigned.
- ATP [cytosol] + H2O [cytosol] + L-Aspartate [extracellular space] => ADP [cytosol] + L-Aspartate [cytosol] + H+ [cytosol] + Phosphate [cytosol]. L-aspartate transport via ABC system (EC 3.6.3.21), no gene assigned.
- ATP [cytosol] + Calcium [cytosol] + H2O [cytosol] => ADP [cytosol] + H+ [cytosol] + Phosphate [cytosol] + Calcium [extracellular space]. Calcium efflux  via ABC system (EC 3.6.3, 3.6.3.8), encoded by WP_084272187.1.
- Calcium [cytosol] + H+ [extracellular space] <=> H+ [cytosol] + Calcium [extracellular space]. Calcium transport inout via proton antiporter, no gene assigned.
- H+ [cytosol] + 2 Chloride [extracellular space] <=> 2 Chloride [cytosol] + H+ [extracellular space]. Chloride transport via proton antiport (2:1) (periplasm), no gene assigned.
- ATP [cytosol] + H2O [cytosol] + Cu2+ [extracellular space] => ADP [cytosol] + Cu2+ [cytosol] + H+ [cytosol] + Phosphate [cytosol]. Copper transport via ABC system (EC 3.6.3.4), no gene assigned.
- D-Alanine [extracellular space] + H+ [extracellular space] <=> D-Alanine [cytosol] + H+ [cytosol]. D-alanine transport via proton symport, no gene assigned.
- Dodecanoate (n-C12:0) [periplasm] + H+ [periplasm] => Dodecanoate (n-C12:0) [cytosol] + H+ [cytosol]. Dodecanoate transport via proton symport, no gene assigned.
- ATP [cytosol] + H2O [cytosol] + Cys-Gly [extracellular space] => ADP [cytosol] + Cys-Gly [cytosol] + H+ [cytosol] + Phosphate [cytosol]. Dipeptide transport via ABC system  cgly, encoded by WP_036433966.1 and WP_036433968.1 and WP_036433970.1 and WP_051616935.1.
- H+ [extracellular space] + Folate [extracellular space] <=> H+ [cytosol] + Folate [cytosol]. Folate transport via proton simport, no gene assigned.
- Phosphoenolpyruvate [cytosol] + D-Fructose [extracellular space] => D-Fructose 1-phosphate [cytosol] + Pyruvate [cytosol]. D-fructose transport via PEP:Pyr PTS, encoded by WP_036433944.1 and WP_036434405.1 and WP_051616963.1.
- Phosphoenolpyruvate [cytosol] + Galactitol [extracellular space] => Galactitol 1-phosphate [cytosol] + Pyruvate [cytosol]. Galactitol transport via PEP:Pyr PTS, no gene assigned.
- Phosphoenolpyruvate [cytosol] + D-Glucosamine [extracellular space] => D-Glucosamine 6-phosphate [cytosol] + Pyruvate [cytosol]. D-glucosamine transport via PEP:Pyr PTS, encoded by WP_036433944.1 and WP_036434405.1 and WP_051616927.1.
- Phosphoenolpyruvate [cytosol] + D-Glucose [extracellular space] => D-Glucose 6-phosphate [cytosol] + Pyruvate [cytosol]. D-glucose transport via PEP:Pyr PTS, encoded by WP_036433944.1 and WP_036434074.1 and WP_036434405.1.
- ATP [cytosol] + H2O [cytosol] + L-Glutamine [extracellular space] => ADP [cytosol] + L-Glutamine [cytosol] + H+ [cytosol] + Phosphate [cytosol]. L-glutamine transport via ABC system (EC 3.6.3.21), no gene assigned.
- ATP [cytosol] + H2O [cytosol] + Glycerol 3-phosphate [extracellular space] => ADP [cytosol] + Glycerol 3-phosphate [cytosol] + H+ [cytosol] + Phosphate [cytosol]. Sn-Glycerol 3-phosphate transport via ABC system (EC 3.6.3.20), no gene assigned.
- Glycerol [extracellular space] => Glycerol [cytosol]. Glycerol transport via uniport (facilitated diffusion), encoded by WP_036433995.1.
- H+ [periplasm] + Hexadecanoate (n-C16:0) [periplasm] => H+ [cytosol] + Hexadecanoate (n-C16:0) [cytosol]. Hexadecanoate transport via proton symport, no gene assigned.
- ATP [cytosol] + H2O [cytosol] + L-Histidine [extracellular space] => ADP [cytosol] + H+ [cytosol] + L-Histidine [cytosol] + Phosphate [cytosol]. L-histidine transport via ABC system (EC 3.6.3.21), no gene assigned.
- H+ [extracellular space] + L-Isoleucine [extracellular space] <=> H+ [cytosol] + L-Isoleucine [cytosol]. L isoleucine reversible transport via proton symport, no gene assigned.
- H+ [extracellular space] + L-Leucine [extracellular space] <=> H+ [cytosol] + L-Leucine [cytosol]. L leucine reversible transport via proton symport, no gene assigned.
- H+ [extracellular space] + D-Mannose 6-phosphate [extracellular space] <=> H+ [cytosol] + D-Mannose 6-phosphate [cytosol]. MAN6P transport inout via proton symport, no gene assigned.
- Phosphoenolpyruvate [cytosol] + D-Mannose [extracellular space] => D-Mannose 6-phosphate [cytosol] + Pyruvate [cytosol]. D-mannose transport via PEP:Pyr PTS, encoded by WP_036433944.1 and WP_036434405.1 and WP_051616963.1.
- ATP [cytosol] + H2O [cytosol] + L methionine R oxide [extracellular space] => ADP [cytosol] + H+ [cytosol] + Phosphate [cytosol] + L methionine R oxide [cytosol]. L methionine R oxide transport via ABC system, no gene assigned.
- Magnesium [extracellular space] => Magnesium [cytosol]. Magnesium transport in/out via permease (no H+), encoded by WP_051616938.1.
- H+ [extracellular space] + Mn2+ [extracellular space] => H+ [cytosol] + Mn2+ [cytosol]. Manganese transport in via proton symport, no gene assigned.
- H+ [periplasm] + Octadecanoate (n-C18:0) [periplasm] => H+ [cytosol] + Octadecanoate (n-C18:0) [cytosol]. Octadecanoate transport via proton symport, no gene assigned.
- H+ [periplasm] + Octadecenoate (n-C18:1) [periplasm] => H+ [cytosol] + Octadecenoate (n-C18:1) [cytosol]. Octadecenoate transport via proton symport, no gene assigned.
- H+ [extracellular space] + L-Phenylalanine [extracellular space] <=> H+ [cytosol] + L-Phenylalanine [cytosol]. L phenylalanine reversible transport via proton symport, no gene assigned.
- H+ [extracellular space] + Raffinose [extracellular space] => H+ [cytosol] + Raffinose [cytosol]. Raffinose transport in via proton symport, no gene assigned.
- H+ [extracellular space] + Riboflavin [extracellular space] => H+ [cytosol] + Riboflavin [cytosol]. Riboflavin transport in via proton symport, no gene assigned.
- N Ribosylnicotinamide C11H15N2O5 [extracellular space] => N Ribosylnicotinamide C11H15N2O5 [periplasm]. Nicotinamide riboside transport into periplasm, no gene assigned.
- N Ribosylnicotinamide C11H15N2O5 [periplasm] => N Ribosylnicotinamide C11H15N2O5 [cytosol]. Nicotinamide riboside transport, no gene assigned.
- H+ [extracellular space] + Sulfate [extracellular space] => H+ [cytosol] + Sulfate [cytosol]. Sulfate transport in via proton symport, no gene assigned.
- Phosphoenolpyruvate [cytosol] + Sucrose [extracellular space] => Pyruvate [cytosol] + Sucrose 6-phosphate [cytosol]. Sucrose transport via PEP:Pyr PTS, no gene assigned.
- Phosphoenolpyruvate [cytosol] + Trehalose [extracellular space] => Pyruvate [cytosol] + Alpha,alpha'-Trehalose 6-phosphate [cytosol]. Trehalose transport via PEP:Pyr PTS (EC 2.7.1.69), encoded by WP_036433944.1 and WP_036434405.1 and WP_036434783.1.
- H+ [extracellular space] + L-Tryptophan [extracellular space] <=> H+ [cytosol] + L-Tryptophan [cytosol]. L tryptophan reversible transport via proton symport, no gene assigned.
- H+ [periplasm] + Tetradecanoate (n-C14:0) [periplasm] => H+ [cytosol] + Tetradecanoate (n-C14:0) [cytosol]. Tetradecanoate transport via proton symport, no gene assigned.
- H+ [extracellular space] + L-Tyrosine [extracellular space] <=> H+ [cytosol] + L-Tyrosine [cytosol]. L tyrosine reversible transport via proton symport, no gene assigned.
- H+ [extracellular space] + UMP [extracellular space] <=> H+ [cytosol] + UMP [cytosol]. UMP transport in via proton symport, no gene assigned.
- H+ [extracellular space] + L-Valine [extracellular space] <=> H+ [cytosol] + L-Valine [cytosol]. L valine reversible transport via proton symport, no gene assigned.
- ATP [cytosol] + H2O [cytosol] + Zinc [extracellular space] => ADP [cytosol] + H+ [cytosol] + Phosphate [cytosol] + Zinc [cytosol]. Zinc transport via ABC system (EC 3.6.3.5), no gene assigned.
- ATP [cytosol] + H2O [cytosol] + Co2+ [extracellular space] => ADP [cytosol] + Co2+ [cytosol] + H+ [cytosol] + Phosphate [cytosol]. Cobalt transport via ABC system, encoded by WP_036434754.1 and WP_036434756.1 and WP_036434758.1.
- Co2+ [cytosol] <=> Co2+ [extracellular space]. Cobalt (Co+2) transport via diffusion (extracellular to cytoplasm), no gene assigned.

Genes: WP_084272187.1, WP_036434754.1, WP_036434756.1, WP_036434758.1, WP_036433966.1, WP_036433968.1, WP_036433970.1, WP_051616935.1, WP_036433944.1, WP_036434405.1, WP_051616963.1, WP_051616927.1, WP_036434074.1, WP_036433995.1, WP_051616938.1, WP_036434783.1

Subsystem: Transport